One subsystem of Mergem of  translated to metanetx (mergem v1.1.0) (natJimenez/eukaryo_methods), a genome-scale metabolic model of an organism or community that the file does not name: 5 reactions and 6 genes.

- H2O + L-arginine ⇌ urea + L-ornithine in the cytosol. arginase, encoded by gp_EGW__ZERO____THREE____FIVE____TWO____ONE______FOUR____SIX______ONE__ or gp_EGV__NINE____ONE____EIGHT____SIX____FIVE______FOUR____SIX______ONE__.
- L-ornithine + 2-oxoglutarate ⇌ L-glutamate + L-glutamate-5-semialdehyde in the cytosol. Ornithine--oxo-glutarate aminotransferase, encoded by gp_EGW__ZERO____ZERO____EIGHT____SEVEN____THREE______FOUR____SIX______ONE__.
- ATP + L-glutamate → γ-L-glutamyl 5-phosphate + ADP in the cytosol. glutamate 5-kinase, encoded by gp_EGV__NINE____FIVE____ONE____SIX____EIGHT______FOUR____SIX______ONE__.
- γ-L-glutamyl 5-phosphate + NADPH + H+ → L-glutamate-5-semialdehyde + phosphate + NADP+ in the cytosol. glutamate-5-semialdehyde dehydrogenase, encoded by gp_EGV__NINE____FIVE____ONE____SIX____EIGHT______FOUR____SIX______ONE__.
- an electron-transfer quinone + L-proline → an electron-transfer quinol + H+ + (S)-1-pyrroline-5-carboxylate in the cytosol. proline dehydrogenase, encoded by gp_EGW__ZERO____THREE____SIX____NINE____NINE______FOUR____SIX______ONE__ or gp_EGV__NINE____SEVEN____SIX____ZERO____SIX______FOUR____SIX______ONE__.

Subsystem: L-Ndelta-acetylornithine biosynthesis